anaerobic energy metabolism (invertebrates, cytosol) in [Clostridium] innocuum
Subsystem of Clostridium_innocuum_HFG2 (aitorres2/Analysis-of-Metabolic-Interactions-in-a-Synthetic-Consortium-Including-Butyrogenic-Gut-Microbes), a genome-scale metabolic model of [Clostridium] innocuum. It holds 16 reactions and 6 genes.

1. ATP:pyruvate 2-O-phosphotransferase (rxn00148_c0), EC 2.7.1.40
   H+ + ADP + Phosphoenolpyruvate -> Pyruvate + ATP  (cytosol)
   Genes: contig_36_76800_75406

2. L-Aspartate:2-oxoglutarate aminotransferase (rxn00260_c0), EC 2.6.1.1
   2-Oxoglutarate + L-Aspartate <-> L-Glutamate + Oxaloacetate  (cytosol)
   Genes: contig_19_103445_104590

3. L-Phenylalanine:2-oxoglutarate aminotransferase (rxn00493_c0), EC 2.6.1.1, 2.6.1.57, 2.6.1.27
   2-Oxoglutarate + L-Phenylalanine <-> L-Glutamate + Phenylpyruvate  (cytosol)
   Genes: contig_19_103445_104590 or contig_9_307108_305942

4. L-Tyrosine:2-oxoglutarate aminotransferase (rxn00527_c0), EC 2.6.1.1
   2-Oxoglutarate + L-Tyrosine <-> L-Glutamate + p-hydroxyphenylpyruvate  (cytosol)
   Genes: contig_19_103445_104590 or contig_9_307108_305942

5. L-Cysteine:2-oxoglutarate aminotransferase (rxn00647_c0), EC 2.6.1.1
   2-Oxoglutarate + L-Cysteine <-> L-Glutamate + Mercaptopyruvate  (cytosol)
   Genes: contig_19_103445_104590

6. L-Cysteate:2-oxoglutarate aminotransferase (rxn01757_c0), EC 2.6.1.1
   2-Oxoglutarate + L-Cysteate <-> L-Glutamate + 3-Sulfopyruvate  (cytosol)
   Genes: contig_19_103445_104590

7. 3-Sulfino-L-alanine:2-oxoglutarate aminotransferase (rxn01906_c0), EC 2.6.1.1
   2-Oxoglutarate + 3-Sulfinoalanine <-> L-Glutamate + 3-Sulfinopyruvate  (cytosol)
   Genes: contig_19_103445_104590

8. L-erythro-4-Hydroxyglutamate:2-oxoglutarate aminotransferase (rxn15507_c0), EC 2.6.1.1
   2-Oxoglutarate + (2S,4R)-2-amino-4-hydroxypentanedioate <-> L-Glutamate + (2R)-2-hydroxy-4-oxopentanedioate  (cytosol)
   Genes: contig_19_103445_104590

9. alanine racemase (rxn00283_c0), EC 5.1.1.1
   L-Alanine <-> D-Alanine  (cytosol)
   Genes: contig_37_7688_8806 or contig_46_213149_212043 or contig_53_184452_183310

10. GTP:pyruvate 2-O-phosphotransferase (rxn00304_c0), EC 2.7.1.40
   H+ + Phosphoenolpyruvate + GDP -> Pyruvate + GTP  (cytosol)
   Genes: contig_36_76800_75406

11. CTP:pyruvate 2-O-phosphotransferase (rxn00411_c0), EC 2.7.1.40
   H+ + Phosphoenolpyruvate + CDP -> Pyruvate + CTP  (cytosol)
   Genes: contig_36_76800_75406

12. UTP:pyruvate 2-O-phosphotransferase (rxn00460_c0), EC 2.7.1.40
   H+ + UDP + Phosphoenolpyruvate -> Pyruvate + UTP  (cytosol)
   Genes: contig_36_76800_75406

13. ITP:pyruvate 2-O-phosphotransferase (rxn00517_c0), EC 2.7.1.40
   H+ + Phosphoenolpyruvate + IDP -> Pyruvate + ITP  (cytosol)
   Genes: contig_36_76800_75406

14. dATP:pyruvate 2-O-phosphotransferase (rxn00840_c0), EC 2.7.1.40
   H+ + Phosphoenolpyruvate + dADP -> Pyruvate + dATP  (cytosol)
   Genes: contig_36_76800_75406

15. dGTP:pyruvate 2-O-phosphotransferase (rxn01354_c0), EC 2.7.1.40
   H+ + Phosphoenolpyruvate + dGDP -> Pyruvate + dGTP  (cytosol)
   Genes: contig_36_76800_75406

16. NTP:pyruvate O2-phosphotransferase (rxn01667_c0), EC 2.7.1.40
   H+ + Phosphoenolpyruvate + NDP -> Pyruvate + NTP  (cytosol)
   Genes: contig_36_76800_75406

Genes: contig_36_76800_75406, contig_19_103445_104590, contig_37_7688_8806, contig_46_213149_212043, contig_53_184452_183310, contig_9_307108_305942